AGORA2 Blautia producta DSM 2950: Vitamin B2 metabolism
Organism: Blautia producta DSM 2950
5 reactions and 10 genes.

reaction | equation | compartment | EC | gene rule | PMID
GTPDPK: GTP diphosphokinase | ATP + GTP => AMP + Guanosine 3-diphosphate 5-triphosphate + proton | cytosol | 2.7.6.5 | g.29565.CDS.1465 or (g.29565.CDS.3115 or g.29565.CDS.409 or g.29565.CDS.3345 or g.29565.CDS.4263) | -
NTD5_a: 5-Nucleotidase (dTMP) | Water + NMN => hydrogenphosphate + N-Ribosylnicotinamide | cytosol | 3.1.3.35, 3.1.3.5, 3.1.3.89 | g.29565.CDS.3865 or g.29565.CDS.5867 | -
RBFK: Riboflavin Kinase | ATP + Riboflavin => ADP + FMN + proton | cytosol | 2.7.1.26 | (g.29565.CDS.4353 or g.29565.CDS.1347) and (g.29565.CDS.4353 or g.29565.CDS.1347) | -
FMNAT: FMN Adenylyltransferase | ATP + FMN + proton => Flavin adenine dinucleotide oxidized + Diphosphate | cytosol | 2.7.7.2 | (g.29565.CDS.4353 or g.29565.CDS.1347) and (g.29565.CDS.4353 or g.29565.CDS.1347) | -
FMNRx2: FMN reductase | FMN + proton + Nicotinamide adenine dinucleotide phosphate - reduced => Reduced FMN + Nicotinamide adenine dinucleotide phosphate | cytosol | 1.5.1.29 | g.29565.CDS.4471 | -

Genes: g.29565.CDS.4353, g.29565.CDS.1347, g.29565.CDS.4471, g.29565.CDS.1465, g.29565.CDS.3115, g.29565.CDS.409, g.29565.CDS.3345, g.29565.CDS.4263, g.29565.CDS.3865, g.29565.CDS.5867